One subsystem of Path2Models BMID000000142221, a genome-scale metabolic model of Corynebacterium pseudotuberculosis (strain 1002): 2 reactions and 2 genes.
The model assigns no subsystems; reactions are grouped by the KEGG pathway of their KEGG reaction, so a group may be only a fragment of its pathway. Arrows are two-way because the pipeline did not curate directions.

1. (S)-3-Hydroxybutanoyl-CoA hydro-lyase, EC 4.2.1.-, 4.2.1.116, 4.2.1.17, 4.2.1.55
   H2O + crotonoyl-CoA(4-) ⇌ (S)-3-hydroxybutanoyl-CoA(4-)  (intracellular)
   Genes: Cp1002_0610
   KEGG R03026

2. Benzoyl phosphate phosphohydrolase, EC 3.6.1.7
   H2O + Benzoyl phosphate ⇌ 2 H(+) + benzoate + phosphate  (intracellular)
   Genes: Cp1002_1331
   KEGG R01421

Genes: Cp1002_0610, Cp1002_1331

Subsystem: Aminobenzoate degradation